Drug metabolism in Escherichia coli KTE194
Subsystem of AGORA2 Escherichia coli KTE194, a genome-scale metabolic model of Escherichia coli KTE194, version 2.01. It holds 185 reactions and 4 genes.

1. 1-hydroxy S-ibuprofen beta-glucuronidase
   1-hydroxy S-ibuprofen-glucuronide + H2O => 1-hydroxy S-ibuprofen + D-glucuronate + H+  (cytosol)
   Genes: 1181740.3.2140_56.peg

2. 1-OH-midazolam-glucuronide beta-glucuronidase
   1-OH-midazolam-glucuronide + H2O => 1-OH-midazolam + D-glucuronate  (cytosol)
   Genes: 1181740.3.2140_56.peg

3. 2-hydroxy-atorvastatin-acyl-glucuronide beta-glucuronidase
   2-hydroxy-atorvastatin-acyl-glucuronide + H2O => 2-hydroxy-atorvastatin-acid / ortho-hydroxy-atorvastatin acid + D-glucuronate + H+  (cytosol)
   Genes: 1181740.3.2140_56.peg

4. 2-hydroxy-atorvastatin-lactone-glucuronide beta-glucuronidase
   2-hydroxy-atorvastatin-lactone-glucuronide + H2O => 2-hydroxy-atorvastatin-lactone / ortho-hydroxy-atorvastatin lactone + D-glucuronate  (cytosol)
   Genes: 1181740.3.2140_56.peg

5. 2-hydroxy-S-ibuprofen beta-glucuronidase
   2-hydroxy S-ibuprofen-glucuronide + H2O => 2-hydroxy-S-ibuprofen + D-glucuronate + H+  (cytosol)
   Genes: 1181740.3.2140_56.peg

6. 2-Hydroxy Carbamazepine Glucuronide beta-glucuronidase
   2-Hydroxy Carbamazepine Glucuronide + H2O => 2-Hydroxycarbamazepine + D-glucuronate  (cytosol)
   Genes: 1181740.3.2140_56.peg

7. 2-Hydroxymetronidazole Glucuronide beta-glucuronidase
   2-Hydroxymetronidazole Glucuronide + H2O => 2-Hydroxymetronidazole + D-glucuronate  (cytosol)
   Genes: 1181740.3.2140_56.peg

8. 3-hydroxy S-ibuprofen beta-glucuronidase
   3-hydroxy S-ibuprofen-glucuronide + H2O => 3-hydroxy S-ibuprofen + D-glucuronate + H+  (cytosol)
   Genes: 1181740.3.2140_56.peg

9. 3-Hydroxy Carbamazepine Glucuronide beta-glucuronidase
   3-Hydroxy Carbamazepine Glucuronide + H2O => 3-Hydroxycarbamazepine + D-glucuronate  (cytosol)
   Genes: 1181740.3.2140_56.peg

10. 3-Hydroxydesloratadine Glucuronide beta-glucuronidase
   3-Hydroxydesloratadine Glucuronide + H2O => 3-Hydroxydesloratadine + D-glucuronate  (cytosol)
   Genes: 1181740.3.2140_56.peg

11. 3-Hydroxy N-Desethylamiodarone Glucuronide (3-Hydroxy_MDEA_Glc) (M15) beta-glucuronidase
   3-Hydroxy N-Desethylamiodarone Glucuronide (3-Hydroxy_MDEA_Glc) (M15) + H2O => 3-Hydroxy N-Desethylamiodarone (3-Hydroxy_MDEA) (M8) + D-glucuronate  (cytosol)
   Genes: 1181740.3.2140_56.peg

12. 3-Hydroxymorphinan O-Glucuronide beta-glucuronidase
   3-Hydroxymorphinan O-Glucuronide + H2O => 3-Hydroxymorphinan + D-glucuronate  (cytosol)
   Genes: 1181740.3.2140_56.peg

13. 4-Dehydroxytempol 1-O-Glucuronide beta-glucuronidase
   4-Dehydroxytempol 1-O-Glucuronide + H2O => 4-Dehydroxytempol + D-glucuronate + H+  (cytosol)
   Genes: 1181740.3.2140_56.peg

14. 4-OH-midazolam-glucuronide beta-glucuronidase
   4-OH-midazolam-glucuronide + H2O => 4-OH-midazolam + D-glucuronate  (cytosol)
   Genes: 1181740.3.2140_56.peg

15. 4-Hydroxydiclofenac Glucuronide beta-glucuronidase
   4-Hydroxydiclofenac Glucuronide + H2O => 4-Hydroxydiclofenac + D-glucuronate + H+  (cytosol)
   Genes: 1181740.3.2140_56.peg

16. 4-Hydroxybenzyl Ketoprofen Glucuronide beta-glucuronidase
   4-Hydroxybenzyl Ketoprofen Glucuronide + H2O => 4-Hydroxybenzyl Ketoprofen + D-glucuronate + H+  (cytosol)
   Genes: 1181740.3.2140_56.peg

17. 4-Hydroxy Levamisole Glucuronide beta-glucuronidase
   4-Hydroxy Levamisole Glucuronide + H2O => 4-Hydroxy Levamisole (M1) + D-glucuronate  (cytosol)
   Genes: 1181740.3.2140_56.peg

18. 4-Hydroxymethamphetamine Glucuronide beta-glucuronidase
   4-Hydroxymethamphetamine Glucuronide + H2O => 4-Hydroxymethamphetamine + D-glucuronate + H+  (cytosol)
   Genes: 1181740.3.2140_56.peg

19. 4-Hydroxypropranolol Glucuronide beta-glucuronidase
   4-Hydroxypropranolol Glucuronide + H2O => 4-Hydroxypropanolol + D-glucuronate  (cytosol)
   Genes: 1181740.3.2140_56.peg

20. 4-Hydroxy Triazolam Glucuronide beta-glucuronidase
   4-Hydroxy Triazolam Glucuronide + H2O => 4-Hydroxytriazolam + D-glucuronate  (cytosol)
   Genes: 1181740.3.2140_56.peg

21. 4-Hydroxyvoriconazole Glucuronide beta-glucuronidase
   4-Hydroxyvoriconazole Glucuronide + H2O => 4-Hydroxyvoriconazole + D-glucuronate + H+  (cytosol)
   Genes: 1181740.3.2140_56.peg

22. Dihydrouracil Dehydrogenase (NADP) (5,6-dihydro-fluorouracil)
   5,6-Dihydro-5-fluorouracil + NADP+ <=> 5-Fluorouracil + H+ + NADPH  (cytosol)
   Genes: 1181740.3.2749_36.peg

23. 5-hydroxy-fluvastatin-glucuronide beta-glucuronidase
   5-hydroxy-fluvastatin-glucuronide + H2O => 5-hydroxy-fluvastatin + D-glucuronate  (cytosol)
   Genes: 1181740.3.2140_56.peg

24. 5-Hydroxy-Sulfapyridine-O-Glucuronide beta-glucuronidase
   5-Hydroxy-Sulfapyridine-O-Glucuronide + H2O => 5-Hydroxy-Sulfapyridine + D-glucuronate + H+  (cytosol)
   Genes: 1181740.3.2140_56.peg

25. 6-beta-OH-gliclazide-glucuronide beta-glucuronidase
   6-beta-OH-gliclazide-glucuronide + H2O => 6-beta-OH-gliclazide + D-glucuronate  (cytosol)
   Genes: 1181740.3.2140_56.peg

26. 6-hydroxy-fluvastatin-glucuronide beta-glucuronidase
   6-hydroxy-fluvastatin-glucuronide + H2O => 6-hydroxy-fluvastatin + D-glucuronate  (cytosol)
   Genes: 1181740.3.2140_56.peg

27. 7-beta-OH-gliclazide beta-glucuronidase
   7-beta-OH-gliclazide-glucuronide + H2O => 7-beta-OH-gliclazide + D-glucuronate  (cytosol)
   Genes: 1181740.3.2140_56.peg

28. 7-hydroxy-Efavirenz Glucuronide beta-glucuronidase
   7-hydroxy-Efavirenz Glucuronide + H2O => 7-hydroxy-Efavirenz + D-glucuronate + H+  (cytosol)
   Genes: 1181740.3.2140_56.peg

29. 8 14-Dihydroxyefavirenz Glucuronide beta-glucuronidase
   8,14-Dihydroxyefavirenz Glucuronide + H2O => 8,14-Dihydroxyefavirenz + D-glucuronate + H+  (cytosol)
   Genes: 1181740.3.2140_56.peg

30. 8-hydroxy-Efavirenz Glucuronide beta-glucuronidase
   8-hydroxy-Efavirenz Glucuronide + H2O => 8-hydroxy-Efavirenz + D-glucuronate + H+  (cytosol)
   Genes: 1181740.3.2140_56.peg

31. 5-aminosalicylic acid acetylation
   5-Aminosalicylic Acid (Mesalamine) + Acetyl-CoA => N-Acetyl-5-Aminosalicylic Acid + CoA  (cytosol)
   Genes: 1181740.3.2013_48.peg

32. Acetaminophen glucuronide beta-glucuronidase
   Acetaminophen glucuronide + H2O => acetaminophen/ paracetamol + D-glucuronate  (cytosol)
   Genes: 1181740.3.2140_56.peg

33. Acetaminophen Glucuronide beta-glucuronidase
   Acetaminophen Glucuronide + H2O => acetaminophen/ paracetamol + D-glucuronate  (cytosol)
   Genes: 1181740.3.2140_56.peg

34. Acetyl 4-Aminobenzoylglycine Glucuronide beta-glucuronidase
   Acetyl 4-Aminobenzoylglycine Glucuronide + H2O => Acetyl 4-Aminobenzoylglycine + D-glucuronate  (cytosol)
   Genes: 1181740.3.2140_56.peg

35. Glycerone Phosphate Phosphohydrolase (Fostamatinib), periplasmatic
   O2 [periplasm] + R788 (Fostamatinib) [periplasm] => CO2 [periplasm] + H+ [cytosol] + phosphate [cytosol] + R406 [periplasm]

36. 4-Hydroxyalprazolam Glucuronide beta-glucuronidase
   4-Hydroxyalprazolam Glucuronide + H2O => 4-Hydroxyalprazolam + D-glucuronate  (cytosol)
   Genes: 1181740.3.2140_56.peg

37. Alpha-Hydroxyalprazolam Glucuronide beta-glucuronidase
   Alpha-Hydroxyalprazolam Glucuronide + H2O => Alpha-Hydroxyalprazolam + D-glucuronate  (cytosol)
   Genes: 1181740.3.2140_56.peg

38. Desmethylalfentanil Glucuronide (AM14 Glucuronide) beta-glucuronidase
   Desmethylalfentanil Glucuronide (AM14 Glucuronide) + H2O => Desmethylalfentanil (AM14) + D-glucuronate + H+  (cytosol)
   Genes: 1181740.3.2140_56.peg

39. AM1c-glucuronide (cyclosporine) beta-glucuronidase
   AM1c-glucuronide (cyclosporine) + H2O => AM1c (cyclosporine) + D-glucuronate  (cytosol)
   Genes: 1181740.3.2140_56.peg

40. N-(4-Hydroxyphenyl)Propanamide Glucuronide (AM5 Glucuronide) beta-glucuronidase
   N-(4-Hydroxyphenyl)Propanamide Glucuronide (AM5 Glucuronide) + H2O => N-(4-Hydroxyphenyl)Propanamide (AM5) + D-glucuronate + H+  (cytosol)
   Genes: 1181740.3.2140_56.peg

41. Desmethylnoralfentanil Glucuronide (AM6 Glucuronide) beta-glucuronidase
   Desmethylnoralfentanil Glucuronide (AM6 Glucuronide) + H2O => Desmethylnoralfentanil (AM6) + D-glucuronate + H+  (cytosol)
   Genes: 1181740.3.2140_56.peg

42. Carboxylamiodarone Glucuronide (M19) beta-glucuronidase
   Carboxylamiodarone Glucuronide (M19) + H2O => Carboxylamiodarone (M12) + D-glucuronate + H+  (cytosol)
   Genes: 1181740.3.2140_56.peg

43. Amiodarone Glucuronide (M16) beta-glucuronidase
   Amiodarone Glucuronide (M16) + H2O => Amiodarone + D-glucuronate + H+  (cytosol)
   Genes: 1181740.3.2140_56.peg

44. Amantadine M6 Glucuronide beta-glucuronidase
   Amantadine M6 Glucuronide + H2O => Oxidation Product Of M3 M6 + D-glucuronate  (cytosol)
   Genes: 1181740.3.2140_56.peg

45. 4-Aminobenzoylglycine Glucuronide beta-glucuronidase
   4-Aminobenzoylglycine Glucuronide + H2O => 4-Aminobenzoylglycine + D-glucuronate  (cytosol)
   Genes: 1181740.3.2140_56.peg

46. atorvastatin-acyl-glucuronide / G2 beta-glucuronidase
   atorvastatin-acyl-glucuronide / G2 => atorvastatin-lactone + D-glucuronate  (cytosol)
   Genes: 1181740.3.2140_56.peg

47. atorvastatin-ether-glucuronide -G1 beta-glucuronidase
   atorvastatin-ether-glucuronide -G1 + 2 H2O => atorvastatin-acid + 2 D-glucuronate  (cytosol)
   Genes: 1181740.3.2140_56.peg

48. atorvastatin-lactone-ether-glucuronide / G3 beta-glucuronidase
   atorvastatin-lactone-ether-glucuronide / G3 + H2O => atorvastatin-lactone + D-glucuronate  (cytosol)
   Genes: 1181740.3.2140_56.peg

49. Bis-(P-Hydroxy-Phenyl)-Pyridyl-2-Methane Glucuronide beta-glucuronidase
   Bis-(P-Hydroxy-Phenyl)-Pyridyl-2-Methane Glucuronide + H2O => (Bis-(P-Hydroxyphenyl)-Pyridyl-2-Methane + D-glucuronate + H+  (cytosol)
   Genes: 1181740.3.2140_56.peg

50. BILR M10 beta-glucuronidase
   BILR M10 + H2O => BILR 355 + D-glucuronate + H+  (cytosol)
   Genes: 1181740.3.2140_56.peg

51. BILR M12 beta-glucuronidase
   BILR M12 + H2O => BILR M7 + D-glucuronate + H+  (cytosol)
   Genes: 1181740.3.2140_56.peg

52. BILR M15 beta-glucuronidase
   BILR M15 + H2O => BILR M14 + D-glucuronate + H+  (cytosol)
   Genes: 1181740.3.2140_56.peg

53. BILR M16 beta-glucuronidase
   BILR M16 + H2O => BILR 355 + D-glucuronate + H+  (cytosol)
   Genes: 1181740.3.2140_56.peg

54. Bosentan Glucuronide beta-glucuronidase
   Bosentan Glucuronide + H2O => Bosentan + D-glucuronate + H+  (cytosol)
   Genes: 1181740.3.2140_56.peg

55. Benzoic Acid Glucuronide beta-glucuronidase
   Benzoic Acid Glucuronide + H2O => benzoate + D-glucuronate + H+  (cytosol)
   Genes: 1181740.3.2140_56.peg

56. Chloramphenicol Microbiota nitroreduction, periplasmatic
   Chloramphenicol [periplasm] + H+ [cytosol] + NADPH [cytosol] <=> H2O [cytosol] + NADP+ [cytosol] + Nitrosochloramphenicol [periplasm]

57. S-carboxy ibuprofen beta-glucuronidase
   S-carboxy ibuprofen glucuronide + H2O => S-carboxy ibuprofen + D-glucuronate + H+  (cytosol)
   Genes: 1181740.3.2140_56.peg

58. Carbamazepine Glucuronide beta-glucuronidase
   Carbamazepine Glucuronide + H2O => Carbamazepine + D-glucuronate  (cytosol)
   Genes: 1181740.3.2140_56.peg

59. Cytochrome Cbb3 oxidase (Ubiquinol), periplasmatic
   4 H+ [cytosol] + 0.5 O2 [cytosol] + Ubiquinol-8 [cytosol] => H2O [cytosol] + 4 H+ [periplasm] + Ubiquinone-8 [cytosol]

60. CD6168 Glucuronide beta-glucuronidase
   CD6168 Glucuronide + H2O => CD6168 + D-glucuronate + 2 H+  (cytosol)
   Genes: 1181740.3.2140_56.peg

61. Chloramphenicol 3-Glucuronide beta-glucuronidase
   Chloramphenicol 3-Glucuronide + H2O => Chloramphenicol + D-glucuronate  (cytosol)
   Genes: 1181740.3.2140_56.peg

62. Carboxycelecoxib Glucuronide beta-glucuronidase
   Carboxycelecoxib Glucuronide + H2O => Carboxycelecoxib + D-glucuronate + H+  (cytosol)
   Genes: 1181740.3.2140_56.peg

63. Celecoxib Glucuronide beta-glucuronidase
   Celecoxib Glucuronide + H2O => Celecoxib + D-glucuronate  (cytosol)
   Genes: 1181740.3.2140_56.peg

64. Clopidogrel Acyl-Beta-D-Glucuronide beta-glucuronidase
   Clopidogrel Acyl-Beta-D-Glucuronide + H2O => Clopidogrel Carboxylic Acid + D-glucuronate  (cytosol)
   Genes: 1181740.3.2140_56.peg

65. cerivastatin-M1-glucuronide beta-glucuronidase
   cerivastatin-M1-glucuronide + H2O => cerivastatin-M1 + D-glucuronate  (cytosol)
   Genes: 1181740.3.2140_56.peg

66. cerivastatin-M23-glucuronide beta-glucuronidase
   cerivastatin-M23-glucuronide + H2O => cerivastatin-M23 + D-glucuronate  (cytosol)
   Genes: 1181740.3.2140_56.peg

67. Clonazepam Microbiota nitroreduction, periplasmatic
   Clonazepam [periplasm] + 3 H+ [cytosol] + 3 NADPH [cytosol] <=> 7-Aminoclonazepam [periplasm] + 2 H2O [cytosol] + 3 NADP+ [cytosol]

68. Deaminated Amiodarone Glucuronide (M14) beta-glucuronidase
   Deaminated Amiodarone Glucuronide (M14) + H2O => Deaminated Amiodarone (M5) + D-glucuronate  (cytosol)
   Genes: 1181740.3.2140_56.peg

69. Diclofenac Acyl Glucuronide beta-glucuronidase
   Diclofenac Acyl Glucuronide + H2O => Diclofenac + D-glucuronate + H+  (cytosol)
   Genes: 1181740.3.2140_56.peg

70. Di-N-Desethylamiodarone Glucuronide Conjugate (DDEA_Glc) beta-glucuronidase
   Di-N-Desethylamiodarone Glucuronide Conjugate (DDEA_Glc) + H2O => Di-N-Desethylamiodarone (DDEA) + D-glucuronate  (cytosol)
   Genes: 1181740.3.2140_56.peg

71. Desmethylastemozole Glucuronide beta-glucuronidase
   Desmethylastemozole Glucuronide + H2O => Desmethylastemizole + D-glucuronate  (cytosol)
   Genes: 1181740.3.2140_56.peg

72. Digoxin 16-Glucuronide beta-glucuronidase
   Digoxin 16-Glucuronide + H2O => Digoxin + D-glucuronate + H+  (cytosol)
   Genes: 1181740.3.2140_56.peg

73. Deleobuvir Glucuronide beta-glucuronidase
   Deleobuvir Glucuronide + H2O => Deleobuvir + D-glucuronate + 2 H+  (cytosol)
   Genes: 1181740.3.2140_56.peg

74. Donepezil Metabolite M11 beta-glucuronidase
   Donepezil Metabolite M11 + H2O => 6-O-Desmethyldonepezil + D-glucuronate  (cytosol)
   Genes: 1181740.3.2140_56.peg

75. Donepezil Metabolite M12 beta-glucuronidase
   Donepezil Metabolite M12 + H2O => 5-O-Desmethyl Donepezil + D-glucuronate  (cytosol)
   Genes: 1181740.3.2140_56.peg

76. Donepezil Metabolite M13 beta-glucuronidase
   Donepezil Metabolite M13 + H2O => Donepezil Metabolite M9 + D-glucuronate  (cytosol)
   Genes: 1181740.3.2140_56.peg

77. Donepezil Metabolite M14 beta-glucuronidase
   Donepezil Metabolite M14 + H2O => Donepezil Metabolite M9 + D-glucuronate  (cytosol)
   Genes: 1181740.3.2140_56.peg

78. Etravarine Dihydroxylated Glucuronide beta-glucuronidase
   Etravarine Dihydroxylated Glucuronide + H2O => Etravarine Dihydroxylated (M4, M5, M6) + D-glucuronate + H+  (cytosol)
   Genes: 1181740.3.2140_56.peg

79. Dihydroxyvoriconazole Glucuronide beta-glucuronidase
   Dihydroxyvoriconazole Glucuronide + H2O => Dihydroxyvoriconazole + D-glucuronate + H+  (cytosol)
   Genes: 1181740.3.2140_56.peg

80. Dextrorphan O-Glucuronide beta-glucuronidase
   Dextrorphan O-Glucuronide + H2O => Dextrorphan + D-glucuronate + H+  (cytosol)
   Genes: 1181740.3.2140_56.peg

81. Efavirenz Glucuronide beta-glucuronidase
   Efavirenz Glucuronide + H2O => Efavirenz + D-glucuronate + H+  (cytosol)
   Genes: 1181740.3.2140_56.peg

82. Eltrombopag Glucuronide (M2) beta-glucuronidase
   Eltrombopag Glucuronide (M2) + H2O => Eltrombopag + D-glucuronate + H+  (cytosol)
   Genes: 1181740.3.2140_56.peg

83. Eltrombopag M4 (Glucuronide Conjugate) beta-glucuronidase
   Eltrombopag M4 (Glucuronide Conjugate) + H2O => D-glucuronate + H+ + Sb_Y (Intermediate Of M4)  (cytosol)
   Genes: 1181740.3.2140_56.peg

84. Estradiol-17-glucuronide beta-glucuronidase
   17beta-estradiol 3-glucosiduronic acid + H2O => Estradiol c + D-glucuronate + H+  (cytosol)
   Genes: 1181740.3.2140_56.peg

85. Estriol-16-glucuronide beta-glucuronidase
   16-Glucuronide-estriol + H2O => Estriol c + D-glucuronate + H+  (cytosol)
   Genes: 1181740.3.2140_56.peg

86. Estrone-3-glucuronide beta-glucuronidase
   estrone 3-glucosiduronic acid + H2O => Estrone cytosol + D-glucuronate + H+  (cytosol)
   Genes: 1181740.3.2140_56.peg

87. Ezetimibe Glucuronide beta-glucuronidase
   Ezetimibe Glucuronide + H2O => Ezetimibe + D-glucuronate  (cytosol)
   Genes: 1181740.3.2140_56.peg

88. Cytosine Deaminase (5-Fluorocytosine)
   5-Fluorocytosine + H2O + H+ => 5-Fluorouracil + Ammonium  (cytosol)
   Genes: 1181740.3.742.peg

89. Cytosine Deaminase (5-Fluorocytosine), periplasmatic
   5-Fluorocytosine + H2O + H+ => 5-Fluorouracil + Ammonium  (periplasm)

90. fluvstatin-glucuronide beta-glucuronidase
   fluvstatin-glucuronide + H2O => fluvastatin + D-glucuronate  (cytosol)
   Genes: 1181740.3.2140_56.peg

91. des-isopropyl-dihydro-fluvastatin-tetranor-glucuronide beta-glucuronidase
   des-isopropyl-dihydro-fluvastatin-tetranor-glucuronide + H2O => des-isopropyl-dihydro-fluvastatin-tetranor + D-glucuronate  (cytosol)
   Genes: 1181740.3.2140_56.peg

92. Galantamine Glucuronide beta-glucuronidase
   Galantamine Glucuronide + H2O => D-glucuronate + Galantamine  (cytosol)
   Genes: 1181740.3.2140_56.peg

93. Gemfibrozil 1-O-Beta-Glucuronide beta-glucuronidase
   Gemfibrozil 1-O-Beta-Glucuronide + H2O => D-glucuronate + Gemfibrozil + H+  (cytosol)
   Genes: 1181740.3.2140_56.peg

94. M3 Glucuronide beta-glucuronidase
   M3 Glucuronide + H2O => D-glucuronate + Gemfibrozil M3 (Benzoic Acid Metabolite) + H+  (cytosol)
   Genes: 1181740.3.2140_56.peg

95. M2 Glucuronide beta-glucuronidase
   M2 Glucuronide + H2O => D-glucuronate + Gemfibrozil M2 (Benzyl Alcohol Metabolite) + H+  (cytosol)
   Genes: 1181740.3.2140_56.peg

96. M1 Glucuronide beta-glucuronidase
   M1 Glucuronide + H2O => D-glucuronate + Gemfibrozil M1 (4-Ring Hydroxylated Metabolite) + H+  (cytosol)
   Genes: 1181740.3.2140_56.peg

97. glucuronide-thiomethyl-acetaminophen conjugate beta-glucuronidase
   glucuronide-thiomethyl-acetaminophen conjugate + H2O => D-glucuronate + thiomethyl-conjugate-acetaminophen  (cytosol)
   Genes: 1181740.3.2140_56.peg

98. H+/K+ Gastric/Non-Gastric P-ATPase And ABC ATPase, periplasmatic, EC 3.6.3.10, 3.6.3.12
   ATP [cytosol] + H2O [cytosol] + potassium [periplasm] => ADP [cytosol] + H+ [periplasm] + potassium [cytosol] + phosphate [cytosol]

99. Hesperetin 3 7-Diglucuronide beta-glucuronidase
   H2O + Hesperetin 3,7-Diglucuronide => D-glucuronate + Hesperetin 7-O-Glucuronide (Aglycone Of Hesperidin)  (cytosol)
   Genes: 1181740.3.2140_56.peg

100. Hesperetin 7-O-Glucuronide (Aglycone Of Hesperidin) beta-glucuronidase
   H2O + Hesperetin 7-O-Glucuronide (Aglycone Of Hesperidin) => D-glucuronate + Hesperetin  (cytosol)
   Genes: 1181740.3.2140_56.peg

101. Hesperetin 3 7-Diglucuronide beta-glucuronidase
   H2O + Hesperetin 3,7-Diglucuronide => D-glucuronate + Hesperetin 3-O-Glucuronide (Aglycone Of Hesperidin)  (cytosol)
   Genes: 1181740.3.2140_56.peg

102. Hesperetin 3-O-Glucuronide (Aglycone Of Hesperidin) beta-glucuronidase
   H2O + Hesperetin 3-O-Glucuronide (Aglycone Of Hesperidin) => D-glucuronate + Hesperetin  (cytosol)
   Genes: 1181740.3.2140_56.peg

103. Hesperetin 3-O-Glucuronide 7-Sulfate beta-glucuronidase
   H2O + Hesperetin 3-O-Glucuronide 7-Sulfate => D-glucuronate + H+ + Hesperetin 7-O-Sulfate  (cytosol)
   Genes: 1181740.3.2140_56.peg

104. Hesperetin 7-O-Glucuronide 3-Sulfate beta-glucuronidase
   H2O + Hesperetin 7-O-Glucuronide 3-Sulfate => D-glucuronate + H+ + Hesperetin 3-O-Sulfate  (cytosol)
   Genes: 1181740.3.2140_56.peg

105. ibuprofen acyl glucuronide beta-glucuronidase
   H2O + ibuprofen acyl glucuronide => D-glucuronate + H+ + ibuprofen-S  (cytosol)
   Genes: 1181740.3.2140_56.peg

106. Indomethacin Glucuronide beta-glucuronidase
   H2O + Indomethacin Glucuronide => D-glucuronate + H+ + Indomethacin  (cytosol)
   Genes: 1181740.3.2140_56.peg

107. Indanyl Glucuronide M1 beta-glucuronidase
   H2O + Indanyl Glucuronide M1 => D-glucuronate + H+ + Indinavir  (cytosol)
   Genes: 1181740.3.2140_56.peg

108. 5-aminosalicylic acid acetylation
   Acetyl-CoA + Isoniazid <=> N-Acetylisoniazid + CoA  (cytosol)
   Genes: 1181740.3.2013_48.peg

109. Isosorbide 5-Mononitrate 2-Beta-D-Glucuronide beta-glucuronidase
   H2O + Isosorbide 5-Mononitrate 2-Beta-D-Glucuronide => D-glucuronate + Isosorbide 5-Mononitrate  (cytosol)
   Genes: 1181740.3.2140_56.peg

110. Ketoprofen Glucuronide beta-glucuronidase
   H2O + Ketoprofen Glucuronide => D-glucuronate + H+ + Ketoprofen (2-(3-Benzoylphenyl)Propionic Acid)  (cytosol)
   Genes: 1181740.3.2140_56.peg

111. Losartan-N1-glucuronide beta-glucuronidase
   H2O + Losartan-N1-glucuronide => D-glucuronate + H+ + Losartan  (cytosol)
   Genes: 1181740.3.2140_56.peg

112. Losartan-M4 (glucuronide derivative) beta-glucuronidase
   H2O + Losartan-M4 (glucuronide derivative) => D-glucuronate + H+ + Losartan-E3174/ losartan-M6  (cytosol)
   Genes: 1181740.3.2140_56.peg

113. Losartan-N2-glucuronide / Losartan-M7 beta-glucuronidase
   H2O + Losartan-N2-glucuronide / Losartan-M7 => D-glucuronate + H+ + Losartan  (cytosol)
   Genes: 1181740.3.2140_56.peg

114. Midazolam-glucuronide beta-glucuronidase
   H2O + Midazolam-Glucuronide => D-glucuronate + H+ + Midazolam  (cytosol)
   Genes: 1181740.3.2140_56.peg

115. Midazolam Glucuronide beta-glucuronidase
   H2O + Midazolam Glucuronide => D-glucuronate + Midazolam  (cytosol)
   Genes: 1181740.3.2140_56.peg

116. Misonidazole Glucuronide beta-glucuronidase
   H2O + Misonidazole Glucuronide => D-glucuronate + Misonidazole  (cytosol)
   Genes: 1181740.3.2140_56.peg

117. Morphine 3-Glucuronide beta-glucuronidase
   H2O + Morphine 3-Glucuronide => D-glucuronate + H+ + Morphine  (cytosol)
   Genes: 1181740.3.2140_56.peg

118. Morphine 6-Glucuronide beta-glucuronidase
   H2O + Morphine 6-Glucuronide => D-glucuronate + H+ + Morphine  (cytosol)
   Genes: 1181740.3.2140_56.peg

119. Metronidazole Beta-D-Glucuronide beta-glucuronidase
   H2O + Metronidazole Beta-D-Glucuronide => D-glucuronate + Metronidazole  (cytosol)
   Genes: 1181740.3.2140_56.peg

120. Nisoldipine (M5) Glucuronide beta-glucuronidase
   H2O + Nisoldipine (M5) Glucuronide => D-glucuronate + H+ + Nisoldipine (M5)  (cytosol)
   Genes: 1181740.3.2140_56.peg

121. Norverapamil Glucuronide beta-glucuronidase
   H2O + H+ + Norverapamil Glucuronide => D-glucuronate + Norverapamil  (cytosol)
   Genes: 1181740.3.2140_56.peg

122. beta-glucuronidase reaction product export Norverapamil, periplasmatic
   Norverapamil [cytosol] => Norverapamil [periplasm]

123. Nitrazepam Microbiota nitroreduction, periplasmatic
   3 H+ [periplasm] + 3 NADPH [cytosol] + Nitrazepam, Benzalin, Neozepam [periplasm] <=> 7-Amino Nitrozepam [periplasm] + 2 H2O [periplasm] + 3 NADP+ [cytosol]

124. N-Hydroxylated Phenacetin Glucuronide beta-glucuronidase
   N-Hydroxylated Phenacetin Glucuronide + H2O => N-Hydroxylated Phenacetin + D-glucuronate  (cytosol)
   Genes: 1181740.3.2140_56.peg

125. O-Desmethylepigalantamine Glucuronide beta-glucuronidase
   H2O + O-Desmethylepigalantamine Glucuronide => D-glucuronate + O-Desmethylepigalantamine  (cytosol)
   Genes: 1181740.3.2140_56.peg

126. O-Desmethylgalantamine Glucuronide beta-glucuronidase
   H2O + O-Desmethylgalantamine Glucuronide => D-glucuronate + O-Desmethylgalantamine  (cytosol)
   Genes: 1181740.3.2140_56.peg

127. Etravarine Monohydroxylated Glucuronide (M7) beta-glucuronidase
   H2O + Etravarine Monohydroxylated Glucuronide (M7) => D-glucuronate + H+ + Etravarine Monohydroxylated (M1, M2, M3)  (cytosol)
   Genes: 1181740.3.2140_56.peg

128. Phenobarbital O-Glucuronide beta-glucuronidase
   H2O + Phenobarbital O-Glucuronide => D-glucuronate + P-Hydroxyphenobarbital  (cytosol)
   Genes: 1181740.3.2140_56.peg

129. 3-(3-Hydroxyphenyl)Propionate Glucuronide beta-glucuronidase
   H2O + 3-(3-Hydroxyphenyl)Propionate Glucuronide => D-glucuronate + p-hydroxyphenylpropionic acid  (cytosol)
   Genes: 1181740.3.2140_56.peg

130. Phenacetin Glucuronide beta-glucuronidase
   H2O + Phenacetin Glucuronide => N-Hydroxylated Phenacetin + D-glucuronate  (cytosol)
   Genes: 1181740.3.2140_56.peg

131. Probenecid Acyl Beta-D-Glucuronide beta-glucuronidase
   H2O + Probenecid Acyl Beta-D-Glucuronide => D-glucuronate + H+ + Probenecid  (cytosol)
   Genes: 1181740.3.2140_56.peg

132. Prontosil Glucuronide beta-glucuronidase
   H2O + Prontosil Glucuronide => D-glucuronate + Prontosil  (cytosol)
   Genes: 1181740.3.2140_56.peg

133. Propranolol Glucuronide beta-glucuronidase
   H2O + Propranolol Glucuronide => D-glucuronate + Propranolol  (cytosol)
   Genes: 1181740.3.2140_56.peg

134. Paroxetine Mii Glucuronide beta-glucuronidase
   H2O + Paroxetine Mii Glucuronide => D-glucuronate + H+ + Paroxetine Mii  (cytosol)
   Genes: 1181740.3.2140_56.peg

135. Paroxetine Mi Glucuronide beta-glucuronidase
   H2O + Paroxetine Mi Glucuronide => D-glucuronate + H+ + Paroxetine Mi  (cytosol)
   Genes: 1181740.3.2140_56.peg

136. pitavastatin-glucuronide beta-glucuronidase
   2 H2O + pitavastatin-glucuronide => 2 D-glucuronate + 2 H+ + pitavastatin  (cytosol)
   Genes: 1181740.3.2140_56.peg

137. pravastatin glucuronide beta-glucuronidase
   H2O + pravastatin glucuronide => D-glucuronate + pravastatin  (cytosol)
   Genes: 1181740.3.2140_56.peg

138. Lactam N-Glucuronide Of R406 beta-glucuronidase
   H2O + Lactam N-Glucuronide Of R406 => D-glucuronate + H+ + R406  (cytosol)
   Genes: 1181740.3.2140_56.peg

139. Glucuronide R529 beta-glucuronidase
   H2O + Glucuronide R529 => D-glucuronate + H+ + R529  (cytosol)
   Genes: 1181740.3.2140_56.peg

140. Regorafenib-glucuronide beta-glucuronidase
   H2O + regorafenib-N-ß-glucuronide => D-glucuronate + H+ + Regorafenib  (cytosol)
   Genes: 1181740.3.2140_56.peg

141. Repaglinide Acyl-Beta-D-Glucuronide beta-glucuronidase
   H2O + Repaglinide Acyl-Beta-D-Glucuronide => D-glucuronate + H+ + Repaglinide  (cytosol)
   Genes: 1181740.3.2140_56.peg

142. SKF 104557 Carbamyl Glucuronide beta-glucuronidase
   H2O + SKF 104557 Carbamyl Glucuronide => CO2 + D-glucuronate + H+ + SKF 104557 (N-Despropyl Ropinirole)  (cytosol)
   Genes: 1181740.3.2140_56.peg

143. SKF 96990 Glucuronide beta-glucuronidase
   H2O + SKF 96990 Glucuronide => D-glucuronate + SKF 96990  (cytosol)
   Genes: 1181740.3.2140_56.peg

144. SKF 89124 Glucuronide beta-glucuronidase
   H2O + SKF 89124 Glucuronide => D-glucuronate + Hydroxy Ropinirole  (cytosol)
   Genes: 1181740.3.2140_56.peg

145. rosuvastatin-glucuronide beta-glucuronidase
   2 H2O + rosuvastatin-glucuronide => 2 D-glucuronate + 2 H+ + rosuvastatin  (cytosol)
   Genes: 1181740.3.2140_56.peg

146. R-6-Hydroxywarfarin Glucuronate beta-glucuronidase
   R-6-Hydroxywarfarin Glucuronate + H2O => R-6-Hydroxywarfarin + D-glucuronate + 2 H+  (cytosol)
   Genes: 1181740.3.2140_56.peg

147. R-7-Hydroxy Warfarin Glucuronate beta-glucuronidase
   R-7-Hydroxy Warfarin Glucuronate + H2O => R-7-Hydroxywarfarin + D-glucuronate + 2 H+  (cytosol)
   Genes: 1181740.3.2140_56.peg

148. R-8-Hydroxywarfarin Glucuronate beta-glucuronidase
   R-8-Hydroxywarfarin Glucuronate + H2O => R-8-Hydroxywarfarin + D-glucuronate + 2 H+  (cytosol)
   Genes: 1181740.3.2140_56.peg

149. SCH 488128 beta-glucuronidase
   H2O + SCH 488128 => Ezetimibe + D-glucuronate  (cytosol)
   Genes: 1181740.3.2140_56.peg

150. SCH 57871 Glucuronide beta-glucuronidase
   H2O + SCH 57871 Glucuronide => D-glucuronate + SCH 57871  (cytosol)
   Genes: 1181740.3.2140_56.peg

151. Selenate reductase (2-demethylmenaquinone), periplasmatic
   2-Demethylmenaquinol 8 [cytosol] + selenate [periplasm] => 2-Demethylmenaquinone 8 [cytosol] + H2O [periplasm] + selenite [periplasm]

152. Selenate reductase (Menaquinol), periplasmatic
   Menaquinol 8 [cytosol] + selenate [periplasm] => H2O [periplasm] + Menaquinone 8 [cytosol] + selenite [periplasm]

153. Nw 1689 Acyl Glucuronide beta-glucuronidase
   H2O + Nw 1689 Acyl Glucuronide => D-glucuronate + H+ + Nw 1689 (N-Dealkylated Safinamide)  (cytosol)
   Genes: 1181740.3.2140_56.peg

154. Sulfathiazole Glucuronide beta-glucuronidase
   H2O + Sulfathiazole Glucuronide => D-glucuronate + Sulfathiazole  (cytosol)
   Genes: 1181740.3.2140_56.peg

155. simvastatin-acyl-glucuronide beta-glucuronidase
   H2O + simvastatin-acyl-glucuronide => D-glucuronate + H+ + simvastatin dihydroxy acid form  (cytosol)
   Genes: 1181740.3.2140_56.peg

156. 2-Sulfamoylacetylphenol Glucuronide beta-glucuronidase
   H2O + 2-Sulfamoylacetylphenol Glucuronide => D-glucuronate + H+ + 2-Sulfamoylacetylphenol  (cytosol)
   Genes: 1181740.3.2140_56.peg

157. SN38 glucuronide beta-glucuronidase
   H2O + SN38 glucuronide => D-glucuronate + H+ + SN-38  (cytosol)
   Genes: 1181740.3.2140_56.peg

158. Sulfinpyrazone Glucuronide beta-glucuronidase
   H2O + Sulfinpyrazone Glucuronide => D-glucuronate + Sulfinpyrazone  (cytosol)
   Genes: 1181740.3.2140_56.peg

159. Sulfinpyrazone Sulfone Glucuronide beta-glucuronidase
   H2O + Sulfinpyrazone Sulfone Glucuronide => D-glucuronate + Sulfinpyrazone Sulfone  (cytosol)
   Genes: 1181740.3.2140_56.peg

160. Sitagliptin M3 (Ether Glucuronide Conjugate Of A Hydroxylated Derivative) beta-glucuronidase
   H2O + Sitagliptin M3 (Ether Glucuronide Conjugate Of A Hydroxylated Derivative) => D-glucuronate + Sitagliptin  (cytosol)
   Genes: 1181740.3.2140_56.peg

161. Sitagliptin M4 (N-Carbomyl Glucuronide Conjugate) beta-glucuronidase
   H2O + H+ + Sitagliptin M4 (N-Carbomyl Glucuronide Conjugate) => CO2 + D-glucuronate + Sitagliptin  (cytosol)
   Genes: 1181740.3.2140_56.peg

162. S-4-Hydroxywarfarin Glucuronate beta-glucuronidase
   S-4-Hydroxywarfarin Glucuronate + H2O => S-4-Hydroxywarfarin + D-glucuronate + 2 H+  (cytosol)
   Genes: 1181740.3.2140_56.peg

163. S-6-Hydroxywarfarin Glucuronate beta-glucuronidase
   S-6-Hydroxywarfarin Glucuronate + H2O => S-6-Hydroxywarfarin + D-glucuronate + 2 H+  (cytosol)
   Genes: 1181740.3.2140_56.peg

164. N-(2-Methyl-3-Chlorophenyl)-Anthranilic Acid beta-glucuronidase
   H2O + N-(2-Methyl-3-Chlorophenyl)-Anthranilic Acid => D-glucuronate + H+ + Tolfenamic Acid  (cytosol)
   Genes: 1181740.3.2140_56.peg

165. Troglitazone Glucuronide beta-glucuronidase
   H2O + Troglitazone Glucuronide => D-glucuronate + Troglitazone  (cytosol)
   Genes: 1181740.3.2140_56.peg

166. NAD(P) transhydrogenase, periplasmatic, EC 1.6.1.1
   2 H+ [periplasm] + NADH [cytosol] + NADP+ [cytosol] => 2 H+ [cytosol] + NAD+ [cytosol] + NADPH [cytosol]

167. N-(2-Hydroxymethyl-3-Chlorophenyl)-Anthranilic Acid beta-glucuronidase
   H2O + N-(2-Hydroxymethyl-3-Chlorophenyl)-Anthranilic Acid => D-glucuronate + H+ + Tolfenamic Acid 2  (cytosol)
   Genes: 1181740.3.2140_56.peg

168. N-(2-Hydroxymethyl-3-Chloro-4-Hydroxyphenyl)-Anthranilic Acid beta-glucuronidase
   H2O + N-(2-Hydroxymethyl-3-Chloro-4-Hydroxyphenyl)-Anthranilic Acid => D-glucuronate + H+ + Tolfenamic Acid 2A  (cytosol)
   Genes: 1181740.3.2140_56.peg

169. N-(2-Formyl-3-Chlorophenyl) Anthranilic Acid beta-glucuronidase
   H2O + N-(2-Formyl-3-Chlorophenyl) Anthranilic Acid => D-glucuronate + H+ + Tolfenamic Acid 3  (cytosol)
   Genes: 1181740.3.2140_56.peg

170. Tolfenamic Acid M4A beta-glucuronidase
   H2O + Tolfenamic Acid M4A => D-glucuronate + H+ + Tolfenamic Acid 1A  (cytosol)
   Genes: 1181740.3.2140_56.peg

171. N-(2-Methyl-3- Chloro-4-Hydroxyphenyl)-Anthranilic Acid beta-glucuronidase
   H2O + N-(2-Methyl-3- Chloro-4-Hydroxyphenyl)-Anthranilic Acid => D-glucuronate + H+ + Tolfenamic Acid 1A  (cytosol)
   Genes: 1181740.3.2140_56.peg

172. Tolfenamic Acid M5A beta-glucuronidase
   H2O + Tolfenamic Acid M5A => D-glucuronate + Tolfenamic Acid 1B  (cytosol)
   Genes: 1181740.3.2140_56.peg

173. Tolfenamic Acid M5B beta-glucuronidase
   H2O + Tolfenamic Acid M5B => D-glucuronate + N-(2-Methyl-3-Chloro-5-Hydroxyphenyl)-Anthranilic Acid  (cytosol)
   Genes: 1181740.3.2140_56.peg

174. N-(2-Methyl-3-Chloro-5-Hydroxyphenyl)-Anthranilic Acid beta-glucuronidase
   H2O + N-(2-Methyl-3-Chloro-5-Hydroxyphenyl)-Anthranilic Acid => D-glucuronate + H+ + Tolfenamic Acid 1B  (cytosol)
   Genes: 1181740.3.2140_56.peg

175. N-(2-Carboxy-3-Chlorophenyl)-Anthranilic Acid beta-glucuronidase
   H2O + N-(2-Carboxy-3-Chlorophenyl)-Anthranilic Acid => D-glucuronate + H+ + Tolfenamic Acid 4  (cytosol)
   Genes: 1181740.3.2140_56.peg

176. N-(2-Methyl-3-Chloro-4-Metoxyphenyl)-Anthranilic Acid beta-glucuronidase
   H2O + N-(2-Methyl-3-Chloro-4-Metoxyphenyl)-Anthranilic Acid => D-glucuronate + H+ + Tolfenamic Acid 1X  (cytosol)
   Genes: 1181740.3.2140_56.peg

177. Telmisartan Glucuronide beta-glucuronidase
   H2O + Telmisartan Glucuronide => D-glucuronate + H+ + Telmisartan  (cytosol)
   Genes: 1181740.3.2140_56.peg

178. Tolcapone N-Acetyl Amino Glucuronide beta-glucuronidase
   H2O + Tolcapone N-Acetyl Amino Glucuronide => D-glucuronate + Tolcapone N-Acetyl Amino Metabolite  (cytosol)
   Genes: 1181740.3.2140_56.peg

179. Tolcapone Amine Glucuronide beta-glucuronidase
   H2O + Tolcapone Amine Glucuronide => D-glucuronate + Tolcapone Amine Derivative  (cytosol)
   Genes: 1181740.3.2140_56.peg

180. Tolcapone 3-Beta-D-Glucuronide beta-glucuronidase
   H2O + Tolcapone 3-Beta-D-Glucuronide => D-glucuronate + Tolcapone  (cytosol)
   Genes: 1181740.3.2140_56.peg

181. Tempol 1-O-Glucuronide And 4-O-Glucoside beta-glucuronidase
   H2O + Tempol 1-O-Glucuronide And 4-O-Glucoside => D-glucuronate + H+ + Tempol 4-O-Glucoside  (cytosol)
   Genes: 1181740.3.2140_56.peg

182. Tempol 4-O-Glucuronide beta-glucuronidase
   H2O + Tempol 4-O-Glucuronide => D-glucuronate + H+ + Tempol Hydroxylamine  (cytosol)
   Genes: 1181740.3.2140_56.peg

183. thiomethyl-sulphoxide-acetaminophen-glucuronide beta-glucuronidase
   H2O + thiomethyl-sulphoxide-acetaminophen-glucuronide => D-glucuronate + thiomethyl-sulphoxide-conjugate-acetaminophen  (cytosol)
   Genes: 1181740.3.2140_56.peg

184. Eltrombopag M3 (Glucuronide Conjugate) beta-glucuronidase
   2 S-Adenosyl-L-homocysteine + Eltrombopag M3 (Glucuronide Conjugate) + 4 H+ + 2 NADH => 2 S-Adenosyl-L-methionine + D-glucuronate + 2 NAD+ + Sb-611855 (Intermediate Of M3)  (cytosol)
   Genes: 1181740.3.2140_56.peg

185. glucuronide-conjugate of 3-methoxy-acetaminophen beta-glucuronidase
   S-Adenosyl-L-methionine + glucuronide-conjugate of 3-methoxy-acetaminophen + H2O => 3-methoxy-acetaminophen + S-Adenosyl-L-homocysteine + D-glucuronate + H+  (cytosol)
   Genes: 1181740.3.2140_56.peg

Genes: 1181740.3.2140_56.peg, 1181740.3.2749_36.peg, 1181740.3.2013_48.peg, 1181740.3.742.peg